beta-Alanine metabolism in Salimicrobium jeotgali
Subsystem of KBase model GCF_001685435.2, a genome-scale metabolic model of Salimicrobium jeotgali. It holds 4 reactions and 11 genes.
The model file names no subsystems; reactions are grouped by the subsystem or pathway that their identifiers have in BiGG, VMH, KEGG or MetaCyc, so a group may be only a fragment of its pathway.

1. 3-Hydroxypropionyl-CoA hydro-lyase, EC 4.2.1.116, 4.2.1.17
   3-Hydroxypropanoyl-CoA <=> H2O + Acrylyl-CoA  (cytosol)
   Genes: AAV35_RS11685 and AAV35_RS09645 and AAV35_RS04895 and AAV35_RS07595
   KEGG R03045

2. L-aspartate 1-carboxy-lyase (beta-alanine-forming), EC 4.1.1.11, 4.1.1.15
   L-Aspartate + H+ => CO2 + beta-Alanine  (cytosol)
   KEGG R00489

3. 3-aminopropanal:NAD+ oxidoreductase, EC 1.2.1.-, 1.2.1.19, 1.2.1.3
   NADH + 2 H+ + beta-Alanine <=> H2O + NAD + 3-Aminopropanal  (cytosol)
   Genes: AAV35_RS05935 and AAV35_RS00735 and AAV35_RS09850 and AAV35_RS10880 and AAV35_RS12030 and AAV35_RS01615 and AAV35_RS07935
   KEGG R00904

4. (R)-Pantoate:beta-alanine ligase (AMP-forming), EC 6.3.2.1
   ATP + beta-Alanine + Pantoate => PPi + AMP + 2 H+ + PAN  (cytosol)
   KEGG R02473

Genes: AAV35_RS11685, AAV35_RS09645, AAV35_RS04895, AAV35_RS07595, AAV35_RS05935, AAV35_RS00735, AAV35_RS09850, AAV35_RS10880, AAV35_RS12030, AAV35_RS01615, AAV35_RS07935